One subsystem of Lactobacillus plantarum strain BDGP2 (Tjmoutinho/Lactobacillus), a genome-scale metabolic model of Lactiplantibacillus plantarum: 16 reactions and 21 genes.
The model file names no subsystems; reactions are grouped by the subsystem or pathway that their identifiers have in BiGG, VMH, KEGG or MetaCyc, so a group may be only a fragment of its pathway.

- UDP-glucose <=> UDP-galactose in the cytosol. UDPglucose 4-epimerase (EC 5.1.3.2), encoded by 1590_._549_._peg_._1439 or 1590_._549_._peg_._2488 or 1590_._549_._peg_._3334 or 1590_._549_._peg_._610.
- UDP-galactose <=> UDP-D-galacto-1,4-furanose in the cytosol. UDP-D-galactopyranose furanomutase (EC 5.4.99.9), encoded by 1590_._549_._peg_._1410 or 1590_._549_._peg_._1456.
- UTP + D-Galactose 1-phosphate <=> PPi + UDP-galactose in the cytosol. UTP:alpha-D-galactose-1-phosphate uridylyltransferase (EC 2.7.7.10), encoded by 1590_._549_._peg_._2487 or 1590_._549_._peg_._864.
- 6-Phospho-D-galactose <=> D-Tagatose 6-phosphate in the cytosol. D-Galactose 6-phosphate ketol-isomerase (EC 5.3.1.26), encoded by 1590_._549_._peg_._2547.
- UTP + D-Tagatose 6-phosphate <=> UDP + H+ + D-Tagatose 1,6-biphosphate in the cytosol. UTP:D-Tagatose 6-phosphate 1-phosphotransferase (EC 2.7.1.11), encoded by 1590_._549_._peg_._1318 or 1590_._549_._peg_._148.
- CTP + D-Tagatose 6-phosphate <=> H+ + CDP + D-Tagatose 1,6-biphosphate in the cytosol. CTP:D-Tagatose 6-phosphate 1-phosphotransferase (EC 2.7.1.11), encoded by 1590_._549_._peg_._1318 or 1590_._549_._peg_._148.
- ATP + D-Tagatose 6-phosphate <=> ADP + H+ + D-Tagatose 1,6-biphosphate in the cytosol. ATP:D-tagatose-6-phosphate 1-phosphotransferase (EC 2.7.1.11, 2.7.1.144, 2.7.1.56), encoded by 1590_._549_._peg_._620 or 1590_._549_._peg_._781 or (1590_._549_._peg_._1318 or 1590_._549_._peg_._148) or 1590_._549_._peg_._2489.
- ITP + D-Tagatose 6-phosphate <=> H+ + IDP + D-Tagatose 1,6-biphosphate in the cytosol. ITP:D-Tagatose 6-phosphate 1-phosphotransferase (EC 2.7.1.11), encoded by 1590_._549_._peg_._1318 or 1590_._549_._peg_._148.
- NAD + Galactitol 1-phosphate <=> NADH + H+ + D-Tagatose 6-phosphate in the cytosol. Galactitol-1-phosphate:NAD oxidoreductase (EC 1.1.1.-, 1.1.1.251), encoded by 1590_._549_._peg_._2538 or 1590_._549_._peg_._2538.
- H2O + Stachyose => Galactose + Melitose in the cytosol. a-galactosidase (stachyose) (EC 3.2.1.22), encoded by 1590_._549_._peg_._2492.
- H2O + Melibiose <=> D-Glucose + Galactose in the cytosol. melibiose galactohydrolase (EC 3.2.1.22), encoded by 1590_._549_._peg_._2492.
- ATP + Galactose <=> ADP + H+ + D-Galactose 1-phosphate in the cytosol. ATP:D-galactose 1-phosphotransferase (EC 2.7.1.6), encoded by 1590_._549_._peg_._2489.
- H2O + Melitose => Sucrose + Galactose in the cytosol. Raffinose galactohydrolase (EC 3.2.1.22), encoded by 1590_._549_._peg_._2492.
- H2O + Sucrose => D-Glucose + D-Fructose in the cytosol. sucrose glucohydrolase (EC 3.2.1.10, 3.2.1.20, 3.2.1.48), encoded by (1590_._549_._peg_._2850 or 1590_._549_._peg_._2865 or 1590_._549_._peg_._2868) or 1590_._549_._peg_._2626.
- 2-Dehydro-3-deoxy-D-galactonate 6-phosphate <=> Pyruvate + Glyceraldehyde3-phosphate in the cytosol. 2-dehydro-3-deoxy-D-galactonate-6-phosphate D-glyceraldehyde-3-phosphate-lyase (pyruvate-forming) (EC 4.1.2.21, 4.1.2.55), encoded by 1590_._549_._peg_._2351.
- H2O + Manninotriose => Galactose + Melibiose in the cytosol. rxn03838 (EC 3.2.1.22), encoded by 1590_._549_._peg_._2492.

Genes: 1590_._549_._peg_._1318, 1590_._549_._peg_._148, 1590_._549_._peg_._620, 1590_._549_._peg_._781, 1590_._549_._peg_._2489, 1590_._549_._peg_._1439, 1590_._549_._peg_._2488, 1590_._549_._peg_._3334, 1590_._549_._peg_._610, 1590_._549_._peg_._2850, 1590_._549_._peg_._2865, 1590_._549_._peg_._2868, 1590_._549_._peg_._2626, 1590_._549_._peg_._1410, 1590_._549_._peg_._1456, 1590_._549_._peg_._2547, 1590_._549_._peg_._2492, 1590_._549_._peg_._2538, 1590_._549_._peg_._2487, 1590_._549_._peg_._864, 1590_._549_._peg_._2351

Subsystem: Galactose metabolism